Glyoxylate Metabolism in Lactobacillus coleohominis 101 4 CHN
Subsystem of EMBL GEMs Lactobacillus coleohominis 101 4 CHN, a genome-scale metabolic model of Lactobacillus coleohominis 101 4 CHN. It holds 3 reactions and 2 genes.
The model file names no subsystems; reactions are grouped by the subsystem or pathway that their identifiers have in BiGG, VMH, KEGG or MetaCyc, so a group may be only a fragment of its pathway.

- ATP + (R)-Glycerate => 3-Phospho-D-glycerate + ADP + H+ in the cytosol. Glycerate kinase (EC 2.7.1.31), encoded by ACZ0OD_RS07440 [WP_006917189_1].
- Glyoxylate + H+ + NADH => Glycolate + NAD+ in the cytosol. Glycolate dehydrogenase (NAD) (EC 1.1.1.79), encoded by WP_006917409.1.
- Glyoxylate + H+ + NADPH => Glycolate + NADP+ in the cytosol. Glycolate dehydrogenase (NADP) (EC 1.1.1.79), encoded by WP_006917409.1.

Genes: ACZ0OD_RS07440, WP_006917409.1